Limonene and pinene degradation in Arabidopsis thaliana
Subsystem of Model Exported from COBRA Toolbox (LucianaMartins26/DielModels), a genome-scale metabolic model of Arabidopsis thaliana. It holds 11 reactions and 86 genes.

reaction | equation | compartment | EC | gene rule | PMID
aldehyde dehydrogenase, mitochondrial (ALDH3) | H2O_c Day + NAD+ Day + Perillyl aldehyde Day → H+_c Day + NADH Day + Perillic acid Day | unknownCompartment3 Day | 1.2.1.3 | ALDH2B7 or ALDH7B4 or ALDH2B4 or ALDH3I1 | -
cytochrome P450, putative | H+_c Day + Oxygen_c Day + alpha-Pinene Day → H2O_c Day + Pinocarveol Day | unknownCompartment3 Day | 1.14.-.- | CYP78A8 or CYP86A4 or CYP77B1 or CYP71A18 or CYP71B28 or CYP71B29 or CYP78A5 or CYP71A12 or CYP71A13 or LYC or CYP90D1 or CYP71B16 or CYP71B17 or CYP71B19 or CYP71B21 or CYP71B22 or CYP71B23 or CYP71B3 or CYP71B24 or CYP71B25 or CYP71B4 or CYP71B26 or CYP71B34 or CYP71B35 or CYP71B36 or PAD3 or BR6OX2 or CYP71B38 or BT2 or CYP76G1 or CYP71B5 or CYP71B30P or CYP71B31 or CYP94D2 or DES-1-LIKE or CYP71A19 or CYP71A20 or CYP705A2 or CYP705A3 or CYP82C4 or FAH1 or ROT3 or CYP81H1 or CYP81D5 or CYP81D4 or CYP81D3 or CYP81D2 or CYP81D8 or CYP81F3 or CYP81F4 or CYP91A2 or CYP84A4 or CYP77A9 or CYP77A4 or CPD or CYP78A7 or CYP86B1 or CYP71A15 or CYP71A14 or CYP71B11 or CYP71B12 or CYP71B13 or CYP71B14 or CYP81D1 or BR6OX1 or CYP71A16 or CYP96A4 or LUT2 or CYP81F2 or CYP71B10 or CYP86A1 | -
enoyl-CoA hydratase/isomerase family protein | H2O_c Day + cis-2-Methyl-5-isopropylhexa-2,5-dienoyl-CoA Day → 3-Hydroxy-2,6-dimethyl-5-methylene-heptanoyl-CoA Day | unknownCompartment3 Day | 4.2.1.17 | MFP2 or ECHIA or AT4G16800 or AIM1 | -
ketose-bisphosphate aldolase class-II family protein | 3-Hydroxy-2,6-dimethyl-5-methylene-heptanoyl-CoA Day + NAD+ Day → 2,6-Dimethyl-5-methylene-3-oxo-heptanoyl-CoA Day + H+_c Day + NADH Day | unknownCompartment3 Day | 1.1.-.- | AT1G18270 or AT3G03330 or IBR1 | -
branched chain alpha-keto acid dehydrogenase E2 subunit (din3) | 2,6-Dimethyl-5-methylene-3-oxo-heptanoyl-CoA Day + CoA_c Day → 3-Isopropylbut-3-enoyl-CoA Day + Propanoyl-CoA Day | unknownCompartment3 Day | 2.3.1.- | CTF7 | -
acyl-CoA thioesterase family protein | 3-Isopropylbut-3-enoyl-CoA Day + H2O_c Day → 3-Isopropylbut-3-enoic acid Day + CoA_c Day | unknownCompartment3 Day | 3.1.2.- | FATB or FaTA or AT4G00520 | -
enoyl-CoA hydratase/isomerase family protein | H2O_c Day + trans-2-Methyl-5-isopropylhexa-2,5-dienoyl-CoA Day → 3-Hydroxy-2,6-dimethyl-5-methylene-heptanoyl-CoA Day | unknownCompartment3 Day | 4.2.1.17 | MFP2 or ECHIA or AT4G16800 or AIM1 | -
ketose-bisphosphate aldolase class-II family protein | Pinocarveol Day → H+_c Day + Pinocarvone Day | unknownCompartment3 Day | 1.1.-.- | AT1G18270 or AT3G03330 or IBR1 | -
ketose-bisphosphate aldolase class-II family protein | 2-Hydroxy-4-isopropenylcyclohexane-1-carboxyl-CoA Day + Acceptor Day → 4-Isopropenyl-2-oxy-cyclohexanecarboxyl-CoA Day + Reduced acceptor Day | unknownCompartment3 Day | 1.1.-.- | AT1G18270 or AT3G03330 or IBR1 | -
cytochrome P450, putative | Reduced acceptor Day + alpha-Pinene Day → Acceptor Day + H2O_c Day + Myrtenol Day | unknownCompartment3 Day | 1.14.-.- | CYP78A8 or CYP86A4 or CYP77B1 or CYP71A18 or CYP71B28 or CYP71B29 or CYP78A5 or CYP71A12 or CYP71A13 or LYC or CYP90D1 or CYP71B16 or CYP71B17 or CYP71B19 or CYP71B21 or CYP71B22 or CYP71B23 or CYP71B3 or CYP71B24 or CYP71B25 or CYP71B4 or CYP71B26 or CYP71B34 or CYP71B35 or CYP71B36 or PAD3 or BR6OX2 or CYP71B38 or BT2 or CYP76G1 or CYP71B5 or CYP71B30P or CYP71B31 or CYP94D2 or DES-1-LIKE or CYP71A19 or CYP71A20 or CYP705A2 or CYP705A3 or CYP82C4 or FAH1 or ROT3 or CYP81H1 or CYP81D5 or CYP81D4 or CYP81D3 or CYP81D2 or CYP81D8 or CYP81F3 or CYP81F4 or CYP91A2 or CYP84A4 or CYP77A9 or CYP77A4 or CPD or CYP78A7 or CYP86B1 or CYP71A15 or CYP71A14 or CYP71B11 or CYP71B12 or CYP71B13 or CYP71B14 or CYP81D1 or BR6OX1 or CYP71A16 or CYP96A4 or LUT2 or CYP81F2 or CYP71B10 or CYP86A1 | -
ketose-bisphosphate aldolase class-II family protein | Acceptor Day + Myrtenol Day + Oxygen_c Day → 2 H2O_c Day + Myrtenal Day + Reduced acceptor Day | unknownCompartment3 Day | 1.1.-.- | AT1G18270 or AT3G03330 or IBR1 | -

Genes: ALDH2B7, ALDH7B4, ALDH2B4, ALDH3I1, AT1G18270, AT3G03330, IBR1, CYP78A8, CYP86A4, CYP77B1, CYP71A18, CYP71B28, CYP71B29, CYP78A5, CYP71A12, CYP71A13, LYC, CYP90D1, CYP71B16, CYP71B17, CYP71B19, CYP71B21, CYP71B22, CYP71B23, CYP71B3, CYP71B24, CYP71B25, CYP71B4, CYP71B26, CYP71B34, CYP71B35, CYP71B36, PAD3, BR6OX2, CYP71B38, BT2, CYP76G1, CYP71B5, CYP71B30P, CYP71B31, CYP94D2, DES-1-LIKE, CYP71A19, CYP71A20, CYP705A2, CYP705A3, CYP82C4, FAH1, ROT3, CYP81H1, CYP81D5, CYP81D4, CYP81D3, CYP81D2, CYP81D8, CYP81F3, CYP81F4, CYP91A2, CYP84A4, CYP77A9, CYP77A4, CPD, CYP78A7, CYP86B1, CYP71A15, CYP71A14, CYP71B11, CYP71B12, CYP71B13, CYP71B14, CYP81D1, BR6OX1, CYP71A16, CYP96A4, LUT2, CYP81F2, CYP71B10, CYP86A1, MFP2, ECHIA, AT4G16800, AIM1, CTF7, FATB, FaTA, AT4G00520